EMBL GEMs Cellulosimicrobium cellulans JZ5: Glycine, serine, alanine, and threonine metabolism
Organism: Cellulosimicrobium cellulans JZ5
3 reactions and 2 genes.
The model file names no subsystems; reactions are grouped by the subsystem or pathway that their identifiers have in BiGG, VMH, KEGG or MetaCyc, so a group may be only a fragment of its pathway.

1. HSDx, EC 1.1.1.3
   L-Homoserine + Nicotinamide adenine dinucleotide <=> L-Aspartate 4-semialdehyde + H+ + Nicotinamide adenine dinucleotide - reduced  (cytosol)
   Genes: WP_069386646.1

2. L-allo-Threonine Aldolase, EC 4.1.2.5
   L-Allo-threonine => Acetaldehyde + Glycine  (cytosol)
   Genes: WP_069385734.1

3. Threonine aldolase, EC 4.1.2.5
   L-Threonine => Acetaldehyde + Glycine  (cytosol)
   Genes: WP_069385734.1